One subsystem of KBase model GCF_000018105.1, a genome-scale metabolic model of Acaryochloris marina MBIC11017: 7 reactions and 6 genes.
The model file names no subsystems; reactions are grouped by the subsystem or pathway that their identifiers have in BiGG, VMH, KEGG or MetaCyc, so a group may be only a fragment of its pathway.

1. 5-methyltetrahydrofolate:NADP+ oxidoreductase, EC 1.5.1.20
   NADP + 5-Methyltetrahydrofolate ⇌ NADPH + H+ + 5-10-Methylenetetrahydrofolate  (cytosol)
   Genes: AM1_RS03520
   KEGG R01224

2. 5,10-methylenetetrahydrofolate:NADP+ oxidoreductase, EC 1.5.1.5
   NADP + 5-10-Methylenetetrahydrofolate ⇌ NADPH + 5-10-Methenyltetrahydrofolate  (cytosol)
   Genes: AM1_RS22020
   KEGG R01220

3. 5,10-Methenyltetrahydrofolate 5-hydrolase(decyclizing), EC 3.5.4.9
   H2O + 5-10-Methenyltetrahydrofolate ⇌ H+ + 10-Formyltetrahydrofolate  (cytosol)
   Genes: AM1_RS22020
   KEGG R01655

4. 5-methyltetrahydrofolate:NAD+ oxidoreductase, EC 1.5.1.20
   NAD + 5-Methyltetrahydrofolate ⇌ NADH + H+ + 5-10-Methylenetetrahydrofolate  (cytosol)
   Genes: AM1_RS03520
   KEGG R07168

5. 5-Formyltetrahydrofolate cyclo-ligase (ADP-forming), EC 6.3.3.2
   ATP + 5-Formyltetrahydrofolate → ADP + Phosphate + 5-10-Methenyltetrahydrofolate  (cytosol)
   Genes: AM1_RS20685
   KEGG R02301

6. 5,6,7,8-Tetrahydrofolate:NADP+ oxidoreductase, EC 1.5.1.3
   NADP + Tetrahydrofolate ⇌ NADPH + H+ + Dihydrofolate  (cytosol)
   Genes: AM1_RS21990 and AM1_RS19670 and AM1_RS29125
   KEGG R00939

7. Dihydrofolate:NADP+ oxidoreductase, EC 1.5.1.3
   NADP + Dihydrofolate ⇌ NADPH + H+ + Folate  (cytosol)
   Genes: AM1_RS21990 and AM1_RS19670 and AM1_RS29125
   KEGG R02236

Subsystem: One carbon pool by folate